A KEGG organism pathway
Organism: Virgibacillus sp. MSP4-1 (Prokaryotes > Bacteria > Bacilli > Virgibacillus)
Projected from a reference pathway through KEGG orthologs, so not all of it need apply to this organism.

[Genes]
  GWK91_03375: Ku protein [K10979]
  GWK91_03380: DNA ligase

The pathway described above: Non-homologous end-joining - Virgibacillus sp. MSP4-1
KEGG pathway vim03450
Class: Genetic Information Processing > Replication and repair
